One subsystem of TBepi3475 (joshamilton/Hamilton_acI_2017), a genome-scale metabolic model of an organism or community that the file does not name: 6 reactions and 6 genes.
The model file names no subsystems; reactions are grouped by the subsystem or pathway that their identifiers have in BiGG, VMH, KEGG or MetaCyc, so a group may be only a fragment of its pathway.

reaction | equation | compartment | EC | gene rule | PMID
O-Phospho-4-hydroxy-L-threonine phospho-lyase (adding water) | 4-(Phosphonooxy)-threonine => 4-Hydroxy-L-threonine | cytosol | 4.2.3.1 | TBepi3475_CDS_1064 | -
Pyridoxamine-5'-phosphate:oxygen oxidoreductase (deaminating) | Pyridoxamine phosphate => Pyridoxal phosphate | cytosol | 1.4.3.5 | TBepi3475_CDS_1103 | -
rxn05144 | Glyceraldehyde3-phosphate + D-Ribulose5-phosphate => Pyridoxal phosphate | cytosol | - | TBepi3475_CDS_1128 or TBepi3475_CDS_1127 | -
D-erythrose 4-phosphate:NAD+ oxidoreductase | D-Erythrose4-phosphate => 4-Phosphoerythronate | cytosol | 1.2.1.72 | TBepi3475_CDS_1093 | -
Pyridoxine 5-phosphate:oxygen oxidoreductase (deaminating) | Pyridoxine phosphate => Pyridoxal phosphate | cytosol | 1.4.3.5 | TBepi3475_CDS_1103 | -
O-Phospho-4-hydroxy-L-threonine:2-oxoglutarate aminotransferase | 4-(Phosphonooxy)-threonine <=> 2-Oxo-3-hydroxy-4-phosphobutanoate | cytosol | 2.6.1.52 | TBepi3475_CDS_1104 | -

Subsystem: Vitamin B6 metabolism